Cardiolipin Biosynthesis CL(22:5(7Z,10Z,13Z,16Z,19Z)/18:4(6Z,9Z,12Z,15Z)/22:5(7Z,10Z,13Z,16Z,19Z)/20:2(11Z,14Z)) (SMP0327521)

Organism: Mus musculus
Category: Metabolite Pathway / Metabolic

Description:
Cardiolipin (CL) is an important component of the inner mitochondrial membrane where it constitutes about 20% of the total lipid composition. It is essential for the optimal function of numerous enzymes that are involved in mitochondrial energy metabolism (Wikipedia). Cardiolipin biosynthesis occurs mainly in the mitochondria, but there also exists an alternative synthesis route for CDP-diacylglycerol that takes place in the endoplasmic reticulum. This second route may supplement this pathway. All membrane-localized enzymes are coloured dark green in the image. First, dihydroxyacetone phosphate (or glycerone phosphate) from glycolysis is used by the cytosolic enzyme glycerol-3-phosphate dehydrogenase [NAD(+)] to synthesize sn-glycerol 3-phosphate. Second, the mitochondrial outer membrane enzyme glycerol-3-phosphate acyltransferase esterifies an acyl-group to the sn-1 position of sn-glycerol 3-phosphate to form 1-acyl-sn-glycerol 3-phosphate (lysophosphatidic acid or LPA). Third, the enzyme 1-acyl-sn-glycerol-3-phosphate acyltransferase converts LPA into phosphatidic acid (PA or 1,2-diacyl-sn-glycerol 3-phosphate) by esterifying an acyl-group to the sn-2 position of the glycerol backbone. PA is then transferred to the inner mitochondrial membrane to continue cardiolipin synthesis. Fourth, magnesium-dependent phosphatidate cytidylyltransferase catalyzes the conversion of PA into CDP-diacylglycerol. Fifth, CDP-diacylglycerol--glycerol-3-phosphate 3-phosphatidyltransferase synthesizes phosphatidylglycerophosphate (PGP). Sixth, phosphatidylglycerophosphatase and protein-tyrosine phosphatase dephosphorylates PGP to form phosphatidylglycerol (PG). Last, cardiolipin synthase catalyzes the synthesis of cardiolipin by transferring a phosphatidyl group from a second CDP-diacylglycerol to PG. It requires a divalent metal cation cofactor.

Reactions among these elements:
1. Dihydroxyacetone phosphate + NADH => Glycerol 3-phosphate + NAD; enzyme: Glycerol-3-phosphate dehydrogenase [NAD(+)], cytoplasmic (Gpd1)
2. Clupanodonoyl-CoA + Glycerol 3-phosphate => Coenzyme A + LysoPA(22:5(7Z,10Z,13Z,16Z,19Z)/0:0); enzyme: Glycerol-3-phosphate acyltransferase (Gpam)

Proteins:
Glycerol-3-phosphate dehydrogenase [NAD(+)], cytoplasmic (Gpd1, P13707); Glycerol-3-phosphate dehydrogenase [NAD(+)], cytoplasmic (Gpd1, Q5DTS5); 1-Acyl-sn-glycerol-3-phosphate acyltransferase epsilon (Agpat5, Q9D1E8); 1-acyl-sn-glycerol-3-phosphate acyltransferase epsilon (Agpat5, Q8CGN6); Phosphatidate cytidylyltransferase 2 (Cds2, Q99L43); Phosphatidate cytidylyltransferase 2 (Cds2, Q6NSU1); CDP-diacylglycerol--glycerol-3-phosphate 3-phosphatidyltransferase, mitochondrial (Pgs1, Q8BHF7); CDP-diacylglycerol--glycerol-3-phosphate 3-phosphatidyltransferase, mitochondrial (Pgs1, Q8R4R7); Phosphatidylglycerophosphatase and protein-tyrosine phosphatase 1 (Ptpmt1, Q66GT5); Phosphatidylglycerophosphatase and protein-tyrosine phosphatase 1 (Ptpmt1, Q9D622); Glycerol-3-phosphate acyltransferase; Cardiolipin synthase

Genes in the diagram:
Gpam, Crls1

Metabolites:
Clupanodonoyl-CoA; Coenzyme A; Cytidine monophosphate; Cytidine triphosphate; Dihydroxyacetone phosphate; Glycerol 3-phosphate; Hydrogen Ion; LysoPA(22:5(7Z,10Z,13Z,16Z,19Z)/0:0); NAD; NADH; PA(22:5(7Z,10Z,13Z,16Z,19Z)/18:4(6Z,9Z,12Z,15Z)); PG(16:0/16:0); Phosphate; Pyrophosphate; Stearidonoyl-CoA; Water

References:
PMID 3027100, PMID 3755721, PMID 3015943, PMID 1721057, PMID 16682971, PMID 16141072